Transport, eyespot in Chlamydomonas reinhardtii
Subsystem of C_reinhardtii_iCre1355_auto (ankueken/concordant_complexes), a genome-scale metabolic model of Chlamydomonas reinhardtii. It holds 12 reactions.

reaction | equation | compartment | EC | gene rule | PMID
ACCOAts: acetyl-CoA transport (eyespot) | Acetyl-CoA [chloroplast] ⇌ Acetyl-CoA [eyespot] | several | - | - | -
ACts: acetate transport, eyespot | Acetate [chloroplast] ⇌ Acetate [eyespot] | several | - | - | -
COAts: CoA transport (eyespot) | Coenzyme A [chloroplast] ⇌ Coenzyme A [eyespot] | several | - | - | -
H2Ots: water transport, eyespot | H2O [chloroplast] ⇌ H2O [eyespot] | several | - | - | -
HDCAts: Hexadecanoate (n-C16:0) transport, eyespot | Hexadecanoate (n-C16:0) [chloroplast] ⇌ Hexadecanoate (n-C16:0) [eyespot] | several | - | - | -
Hts: hydrogen transport, eyespot | H+ [chloroplast] ⇌ H+ [eyespot] | several | - | - | -
NADHts: nadh transport, eyespot | Nicotinamide adenine dinucleotide - reduced [chloroplast] ⇌ Nicotinamide adenine dinucleotide - reduced [eyespot] | several | - | - | -
NADPHts: nadph transport, eyespot | Nicotinamide adenine dinucleotide phosphate - reduced [chloroplast] ⇌ Nicotinamide adenine dinucleotide phosphate - reduced [eyespot] | several | - | - | -
NADPts: nadp transport, eyespot | Nicotinamide adenine dinucleotide phosphate [chloroplast] ⇌ Nicotinamide adenine dinucleotide phosphate [eyespot] | several | - | - | -
NADts: nad transport, eyespot | Nicotinamide adenine dinucleotide [chloroplast] ⇌ Nicotinamide adenine dinucleotide [eyespot] | several | - | - | -
PMTCOAts: palmitoyl-CoA transport (eyespot) | Palmitoyl-CoA (n-C16:0CoA) [chloroplast] ⇌ Palmitoyl-CoA (n-C16:0CoA) [eyespot] | several | - | - | -
RETINALts: retinal transport (eyespot) | all-trans-Retinal [chloroplast] ⇌ all-trans-Retinal [eyespot] | several | - | - | -